Pathway: Biosynthesis of secondary metabolites - Methanofervidicoccus sp. A16 (part 1 of 2)
KEGG pathway metf01110
Organism: Methanofervidicoccus sp. A16 (Prokaryotes > Archaea > Methanobacteriota > Methanofervidicoccus)
Projected from a reference pathway through KEGG orthologs, so not all of it need apply to this organism.
Class: Pathway map

Valine/isoleucine biosynthesis, pyruvate => valine / 2-oxobutanoate => isoleucine (module M00019, complete in this genome):
(1) Pyruvate <=> (S)-2-Acetolactate. (S)-2-Acetolactate + CO2 <=> 2 Pyruvate (R00226, EC 2.2.1.6). Catalysed by acetolactate synthase I/II/III large subunit: ilvB (CFE53_05750), CFE53_06225; acetolactate synthase I/III small subunit: ilvN (CFE53_05755).
(2) (S)-2-Acetolactate <=> 3-Hydroxy-3-methyl-2-oxobutanoic acid (R05071, EC 1.1.1.86). Catalysed by ketol-acid reductoisomerase: CFE53_02260.
(3) 3-Hydroxy-3-methyl-2-oxobutanoic acid <=> (R)-2,3-Dihydroxy-3-methylbutanoate. (R)-2,3-Dihydroxy-3-methylbutanoate + NADP+ <=> 3-Hydroxy-3-methyl-2-oxobutanoic acid + NADPH + H+ (R04440, EC 1.1.1.86). Catalysed by ketol-acid reductoisomerase: CFE53_02260.
  Alternative to steps 2-3: (S)-2-Acetolactate => (R)-2,3-Dihydroxy-3-methylbutanoate. (R)-2,3-Dihydroxy-3-methylbutanoate + NADP+ <=> (S)-2-Acetolactate + NADPH + H+ (R04439, EC 1.1.1.86). Catalysed by ketol-acid reductoisomerase: CFE53_02260.
(4) (R)-2,3-Dihydroxy-3-methylbutanoate <=> 3-Methyl-2-oxobutanoic acid. (R)-2,3-Dihydroxy-3-methylbutanoate <=> 3-Methyl-2-oxobutanoic acid + H2O (R04441, EC 4.2.1.9). Catalysed by dihydroxy-acid dehydratase: ilvD (CFE53_03905).
(5) 3-Methyl-2-oxobutanoic acid <=> L-Valine. L-Valine + 2-Oxoglutarate <=> 3-Methyl-2-oxobutanoic acid + L-Glutamate (R01214, EC 2.6.1.42). Catalysed by branched-chain amino acid aminotransferase: CFE53_02975.
(6) New starting compound: 2-Oxobutanoate <=> (S)-2-Aceto-2-hydroxybutanoate. Pyruvate + 2-Oxobutanoate <=> (S)-2-Aceto-2-hydroxybutanoate + CO2 (R08648, EC 2.2.1.6). Catalysed by acetolactate synthase I/II/III large subunit: ilvB, CFE53_06225; acetolactate synthase I/III small subunit: ilvN.
(7) (S)-2-Aceto-2-hydroxybutanoate <=> (R)-3-Hydroxy-3-methyl-2-oxopentanoate (R05069, EC 1.1.1.86). Catalysed by ketol-acid reductoisomerase: CFE53_02260.
(8) (R)-3-Hydroxy-3-methyl-2-oxopentanoate <=> (R)-2,3-Dihydroxy-3-methylpentanoate. (R)-2,3-Dihydroxy-3-methylpentanoate + NADP+ <=> (R)-3-Hydroxy-3-methyl-2-oxopentanoate + NADPH + H+ (R05068, EC 1.1.1.86). Catalysed by ketol-acid reductoisomerase: CFE53_02260.
(9) (R)-2,3-Dihydroxy-3-methylpentanoate <=> (S)-3-Methyl-2-oxopentanoic acid. (R)-2,3-Dihydroxy-3-methylpentanoate <=> (S)-3-Methyl-2-oxopentanoic acid + H2O (R05070, EC 4.2.1.9). Catalysed by dihydroxy-acid dehydratase: ilvD.
(10) (S)-3-Methyl-2-oxopentanoic acid <=> L-Isoleucine. L-Isoleucine + 2-Oxoglutarate <=> (S)-3-Methyl-2-oxopentanoic acid + L-Glutamate (R02199, EC 2.6.1.42). Catalysed by branched-chain amino acid aminotransferase: CFE53_02975.

Lysine biosynthesis, DAP aminotransferase pathway, aspartate => lysine (module M00527, complete in this genome):
(1) L-Aspartate <=> 4-Phospho-L-aspartate. ATP + L-Aspartate <=> ADP + 4-Phospho-L-aspartate (R00480, EC 2.7.2.4). Catalysed by aspartate kinase: CFE53_03945.
(2) 4-Phospho-L-aspartate <=> L-Aspartate 4-semialdehyde. L-Aspartate 4-semialdehyde + Orthophosphate + NADP+ <=> 4-Phospho-L-aspartate + NADPH + H+ (R02291, EC 1.2.1.11). Catalysed by aspartate-semialdehyde dehydrogenase: asd (CFE53_03750).
(3) L-Aspartate 4-semialdehyde <=> (2S,4S)-4-Hydroxy-2,3,4,5-tetrahydrodipicolinate. L-Aspartate 4-semialdehyde + Pyruvate <=> (2S,4S)-4-Hydroxy-2,3,4,5-tetrahydrodipicolinate + H2O (R10147, EC 4.3.3.7). Catalysed by 4-hydroxy-tetrahydrodipicolinate synthase: CFE53_05830.
(4) (2S,4S)-4-Hydroxy-2,3,4,5-tetrahydrodipicolinate <=> 2,3,4,5-Tetrahydrodipicolinate. 2,3,4,5-Tetrahydrodipicolinate + NAD+ + H2O <=> (2S,4S)-4-Hydroxy-2,3,4,5-tetrahydrodipicolinate + NADH + H+ (R04198, EC 1.17.1.8). Catalysed by 4-hydroxy-tetrahydrodipicolinate reductase: dapB (CFE53_06130). Alternatively: 2,3,4,5-Tetrahydrodipicolinate + NADP+ + H2O <=> (2S,4S)-4-Hydroxy-2,3,4,5-tetrahydrodipicolinate + NADPH + H+ (R04199, EC 1.17.1.8). Catalysed by 4-hydroxy-tetrahydrodipicolinate reductase: dapB.
(5) 2,3,4,5-Tetrahydrodipicolinate <=> LL-2,6-Diaminoheptanedioate. LL-2,6-Diaminoheptanedioate + 2-Oxoglutarate <=> 2,3,4,5-Tetrahydrodipicolinate + L-Glutamate + H2O (R07613, EC 2.6.1.83). Catalysed by LL-diaminopimelate aminotransferase: CFE53_02280.
(6) LL-2,6-Diaminoheptanedioate <=> meso-2,6-Diaminoheptanedioate (R02735, EC 5.1.1.7). Catalysed by diaminopimelate epimerase: CFE53_04900.
(7) meso-2,6-Diaminoheptanedioate <=> L-Lysine. meso-2,6-Diaminoheptanedioate <=> L-Lysine + CO2 (R00451, EC 4.1.1.20). Catalysed by diaminopimelate decarboxylase: lysA (CFE53_02515).

C5 isoprenoid biosynthesis, mevalonate pathway, archaea (module M00849, complete in this genome):
(1) Acetyl-CoA <=> Acetoacetyl-CoA. 2 Acetyl-CoA <=> CoA + Acetoacetyl-CoA (R00238, EC 2.3.1.9). Catalysed by acetyl-CoA C-acetyltransferase: CFE53_03090.
(2) Acetoacetyl-CoA + Acetyl-CoA <=> (S)-3-Hydroxy-3-methylglutaryl-CoA. (S)-3-Hydroxy-3-methylglutaryl-CoA + CoA <=> Acetyl-CoA + H2O + Acetoacetyl-CoA (R01978, EC 2.3.3.10). Catalysed by hydroxymethylglutaryl-CoA synthase: CFE53_03085.
(3) (S)-3-Hydroxy-3-methylglutaryl-CoA <=> (R)-Mevalonate. (R)-Mevalonate + CoA + 2 NADP+ <=> (S)-3-Hydroxy-3-methylglutaryl-CoA + 2 NADPH + 2 H+ (R02082, EC 1.1.1.34). Catalysed by hydroxymethylglutaryl-CoA reductase (NADPH): hmgA (CFE53_04475).
(4) (R)-Mevalonate <=> (R)-5-Phosphomevalonate. ATP + (R)-Mevalonate <=> ADP + (R)-5-Phosphomevalonate (R02245, EC 2.7.1.36). Catalysed by mevalonate kinase: mvk (CFE53_02060).
(5) (R)-5-Phosphomevalonate <=> trans-Anhydromevalonate 5-phosphate. (R)-5-Phosphomevalonate <=> trans-Anhydromevalonate 5-phosphate + H2O (R12894, EC 4.2.1.182). Catalysed by phosphomecalonate degydratase small subunit: CFE53_03920; phosphomecalonate degydratase large subunit: CFE53_03445.
(6) trans-Anhydromevalonate 5-phosphate <=> Isopentenyl phosphate. trans-Anhydromevalonate 5-phosphate <=> Isopentenyl phosphate + CO2 (R12895, EC 4.1.1.126). Catalysed by flavin prenyltransferase: CFE53_05345; anhydromevalonate phosphate decarboxylase: CFE53_03010.
(7) From the product of step 3: (R)-Mevalonate <=> (R)-Mevalonate 3-phosphate. Reaction R10779. No gene is listed for this step.
(8) (R)-Mevalonate 3-phosphate <=> (R)-Mevalonate 3,5-bisphosphate. Reaction R10780. No gene is listed for this step.
(9) (R)-Mevalonate 3,5-bisphosphate <=> Isopentenyl phosphate. Reaction R10781. No gene is listed for this step.
(10) Isopentenyl phosphate <=> Isopentenyl diphosphate. ATP + Isopentenyl phosphate <=> ADP + Isopentenyl diphosphate (R10093, EC 2.7.4.26). Catalysed by isopentenyl phosphate kinase: CFE53_02940.
(11) Isopentenyl diphosphate <=> Dimethylallyl diphosphate (R01123, EC 5.3.3.2). Catalysed by isopentenyl-diphosphate Delta-isomerase: CFE53_06175.

Tryptophan biosynthesis, chorismate => tryptophan (module M00023, complete in this genome):
(1) Chorismate <=> Anthranilate. Chorismate + Ammonia <=> Anthranilate + Pyruvate + H2O (R00985, EC 4.1.3.27). Catalysed by anthranilate synthase component I: CFE53_03510; anthranilate synthase component II: CFE53_03515. Alternatively: Chorismate + L-Glutamine <=> Anthranilate + Pyruvate + L-Glutamate (R00986, EC 4.1.3.27). Catalysed by anthranilate synthase component I: CFE53_03510; anthranilate synthase component II: CFE53_03515.
(2) Anthranilate <=> N-(5-Phospho-D-ribosyl)anthranilate. N-(5-Phospho-D-ribosyl)anthranilate + Diphosphate <=> Anthranilate + 5-Phospho-alpha-D-ribose 1-diphosphate (R01073, EC 2.4.2.18). Catalysed by anthranilate phosphoribosyltransferase: trpD (CFE53_00465).
(3) N-(5-Phospho-D-ribosyl)anthranilate <=> 1-(2-Carboxyphenylamino)-1-deoxy-D-ribulose 5-phosphate (R03509, EC 5.3.1.24). Catalysed by phosphoribosylanthranilate isomerase: CFE53_02495.
(4) 1-(2-Carboxyphenylamino)-1-deoxy-D-ribulose 5-phosphate <=> Indoleglycerol phosphate. 1-(2-Carboxyphenylamino)-1-deoxy-D-ribulose 5-phosphate <=> Indoleglycerol phosphate + CO2 + H2O (R03508, EC 4.1.1.48). Catalysed by indole-3-glycerol phosphate synthase: CFE53_00455.
(5) Indoleglycerol phosphate <=> L-Tryptophan. L-Serine + Indoleglycerol phosphate <=> L-Tryptophan + D-Glyceraldehyde 3-phosphate + H2O (R02722, EC 4.2.1.20). Catalysed by tryptophan synthase alpha chain: CFE53_03505; tryptophan synthase beta chain: trpB (CFE53_03500).

Threonine biosynthesis, aspartate => homoserine => threonine (module M00018, complete in this genome):
(1) L-Aspartate <=> 4-Phospho-L-aspartate. Reaction R00480 (CFE53_03945), as in step 1 of module M00527.
(2) 4-Phospho-L-aspartate <=> L-Aspartate 4-semialdehyde. Reaction R02291 (asd), as in step 2 of module M00527.
(3) L-Aspartate 4-semialdehyde <=> L-Homoserine. L-Homoserine + NAD+ <=> L-Aspartate 4-semialdehyde + NADH + H+ (R01773, EC 1.1.1.3). Catalysed by homoserine dehydrogenase: CFE53_06745. Alternatively: L-Homoserine + NADP+ <=> L-Aspartate 4-semialdehyde + NADPH + H+ (R01775, EC 1.1.1.3). Catalysed by homoserine dehydrogenase: CFE53_06745.
(4) L-Homoserine <=> O-Phospho-L-homoserine. ATP + L-Homoserine <=> ADP + O-Phospho-L-homoserine (R01771, EC 2.7.1.39). Catalysed by homoserine kinase: CFE53_03545.
(5) O-Phospho-L-homoserine <=> L-Threonine. O-Phospho-L-homoserine + H2O <=> L-Threonine + Orthophosphate (R01466, EC 4.2.3.1). Catalysed by threonine synthase: CFE53_05565.

Leucine biosynthesis, 2-oxoisovalerate => 2-oxoisocaproate (module M00432, complete in this genome):
(1) 3-Methyl-2-oxobutanoic acid + Acetyl-CoA <=> alpha-Isopropylmalate. alpha-Isopropylmalate + CoA <=> Acetyl-CoA + 3-Methyl-2-oxobutanoic acid + H2O (R01213, EC 2.3.3.13). Catalysed by 2-isopropylmalate synthase: CFE53_02685.
(2) alpha-Isopropylmalate <=> (2R,3S)-3-Isopropylmalate. alpha-Isopropylmalate <=> 2-Isopropylmaleate + H2O (R03968, EC 4.2.1.33). Catalysed by 3-isopropylmalate/(R)-2-methylmalate dehydratase large subunit: CFE53_02120; 3-isopropylmalate/(R)-2-methylmalate dehydratase small subunit: CFE53_05560. Then: (2R,3S)-3-Isopropylmalate <=> 2-Isopropylmaleate + H2O (R04001, EC 4.2.1.33). Catalysed by 3-isopropylmalate/(R)-2-methylmalate dehydratase large subunit: CFE53_02120; 3-isopropylmalate/(R)-2-methylmalate dehydratase small subunit: CFE53_05560.
(3) (2R,3S)-3-Isopropylmalate => 4-Methyl-2-oxopentanoate. (2R,3S)-3-Isopropylmalate + NAD+ <=> (2S)-2-Isopropyl-3-oxosuccinate + NADH + H+ (R04426, EC 1.1.1.85). Catalysed by 3-isopropylmalate dehydrogenase: CFE53_02290. Then: 4-Methyl-2-oxopentanoate + CO2 <=> (2S)-2-Isopropyl-3-oxosuccinate (R01652). Non-enzymatic.

C10-C20 isoprenoid biosynthesis, bacteria (module M00364, complete in this genome):
(1) Dimethylallyl diphosphate + Isopentenyl diphosphate <=> Geranyl diphosphate. Dimethylallyl diphosphate + Isopentenyl diphosphate <=> Diphosphate + Geranyl diphosphate (R01658, EC 2.5.1.1). Catalysed by geranylgeranyl diphosphate synthase, type I: CFE53_06185.
(2) Geranyl diphosphate + Isopentenyl diphosphate <=> trans,trans-Farnesyl diphosphate. Geranyl diphosphate + Isopentenyl diphosphate <=> Diphosphate + trans,trans-Farnesyl diphosphate (R02003, EC 2.5.1.10). Catalysed by geranylgeranyl diphosphate synthase, type I: CFE53_06185.
(3) trans,trans-Farnesyl diphosphate + Isopentenyl diphosphate <=> Geranylgeranyl diphosphate. trans,trans-Farnesyl diphosphate + Isopentenyl diphosphate <=> Diphosphate + Geranylgeranyl diphosphate (R02061, EC 2.5.1.29). Catalysed by geranylgeranyl diphosphate synthase, type I: CFE53_06185.

Histidine biosynthesis, PRPP => histidine (module M00026, partly present):
(1) 5-Phospho-alpha-D-ribose 1-diphosphate <=> 1-(5-Phospho-D-ribosyl)-ATP. 1-(5-Phospho-D-ribosyl)-ATP + Diphosphate <=> ATP + 5-Phospho-alpha-D-ribose 1-diphosphate (R01071, EC 2.4.2.17). Catalysed by ATP phosphoribosyltransferase: CFE53_04070.
(2) 1-(5-Phospho-D-ribosyl)-ATP <=> Phosphoribosyl-AMP. 1-(5-Phospho-D-ribosyl)-ATP + H2O <=> Phosphoribosyl-AMP + Diphosphate (R04035, EC 3.6.1.31). Catalysed by phosphoribosyl-ATP pyrophosphohydrolase: CFE53_05790.
(3) Phosphoribosyl-AMP <=> 5-(5-Phospho-D-ribosylaminoformimino)-1-(5-phosphoribosyl)-imidazole-4-carboxamide. Phosphoribosyl-AMP + H2O <=> 5-(5-Phospho-D-ribosylaminoformimino)-1-(5-phosphoribosyl)-imidazole-4-carboxamide (R04037, EC 3.5.4.19). Catalysed by phosphoribosyl-AMP cyclohydrolase: CFE53_01790.
(4) 5-(5-Phospho-D-ribosylaminoformimino)-1-(5-phosphoribosyl)-imidazole-4-carboxamide <=> N-(5'-Phospho-D-1'-ribulosylformimino)-5-amino-1-(5''-phospho-D-ribosyl)-4-imidazolecarboxamide (R04640, EC 5.3.1.16). Catalysed by phosphoribosylformimino-5-aminoimidazole carboxamide ribotide isomerase: CFE53_02070, hisA (CFE53_03910).
(5) N-(5'-Phospho-D-1'-ribulosylformimino)-5-amino-1-(5''-phospho-D-ribosyl)-4-imidazolecarboxamide <=> D-erythro-1-(Imidazol-4-yl)glycerol 3-phosphate. N-(5'-Phospho-D-1'-ribulosylformimino)-5-amino-1-(5''-phospho-D-ribosyl)-4-imidazolecarboxamide + L-Glutamine <=> D-erythro-1-(Imidazol-4-yl)glycerol 3-phosphate + 1-(5'-Phosphoribosyl)-5-amino-4-imidazolecarboxamide + L-Glutamate (R04558, EC 4.3.2.10). Catalysed by imidazole glycerol-phosphate synthase subunit HisF: hisF (CFE53_03760); imidazole glycerol-phosphate synthase subunit HisH: hisH (CFE53_05820).
(6) D-erythro-1-(Imidazol-4-yl)glycerol 3-phosphate <=> 3-(Imidazol-4-yl)-2-oxopropyl phosphate. D-erythro-1-(Imidazol-4-yl)glycerol 3-phosphate <=> 3-(Imidazol-4-yl)-2-oxopropyl phosphate + H2O (R03457, EC 4.2.1.19). Catalysed by imidazoleglycerol-phosphate dehydratase: CFE53_05610.
(7) 3-(Imidazol-4-yl)-2-oxopropyl phosphate <=> L-Histidinol phosphate. L-Histidinol phosphate + 2-Oxoglutarate <=> 3-(Imidazol-4-yl)-2-oxopropyl phosphate + L-Glutamate (R03243, EC 2.6.1.9). Catalysed by histidinol-phosphate aminotransferase: CFE53_05120.
(8) L-Histidinol phosphate <=> L-Histidinol. Reaction R03013. No gene is listed for this step.
(9) L-Histidinol <=> L-Histidinal. L-Histidinol + NAD+ <=> L-Histidinal + NADH + H+ (R03012, EC 1.1.1.23). Catalysed by histidinol dehydrogenase: hisD (CFE53_04195).
(10) L-Histidinal <=> L-Histidine. L-Histidinal + H2O + NAD+ <=> L-Histidine + NADH + H+ (R01163, EC 1.1.1.23). Catalysed by histidinol dehydrogenase: hisD.

Siroheme biosynthesis, glutamyl-tRNA => siroheme (module M00846, partly present):
(1) L-Glutamyl-tRNA(Glu) <=> (S)-4-Amino-5-oxopentanoate. L-Glutamyl-tRNA(Glu) + NADPH + H+ <=> (S)-4-Amino-5-oxopentanoate + tRNA(Glu) + NADP+ (R04109, EC 1.2.1.70). Catalysed by glutamyl-tRNA reductase: CFE53_02875.
(2) (S)-4-Amino-5-oxopentanoate <=> 5-Aminolevulinate. 5-Aminolevulinate <=> (S)-4-Amino-5-oxopentanoate (R02272, EC 5.4.3.8). Catalysed by glutamate-1-semialdehyde 2,1-aminomutase: hemL (CFE53_05130).
(3) 5-Aminolevulinate <=> Porphobilinogen. 2 5-Aminolevulinate <=> Porphobilinogen + 2 H2O (R00036, EC 4.2.1.24). Catalysed by porphobilinogen synthase: CFE53_04910.
(4) Porphobilinogen <=> Hydroxymethylbilane. 4 Porphobilinogen + H2O <=> Hydroxymethylbilane + 4 Ammonia (R00084, EC 2.5.1.61). Catalysed by hydroxymethylbilane synthase: CFE53_04890.
(5) Hydroxymethylbilane <=> Uroporphyrinogen III. Hydroxymethylbilane <=> Uroporphyrinogen III + H2O (R03165, EC 4.2.1.75). Catalysed by uroporphyrinogen-III synthase: CFE53_04955.
(6) Uroporphyrinogen III <=> Precorrin 2. 2 S-Adenosyl-L-methionine + Uroporphyrinogen III <=> 2 S-Adenosyl-L-homocysteine + Precorrin 2 (R03194, EC 2.1.1.107). Catalysed by uroporphyrin-III C-methyltransferase: cobA (CFE53_04185).
(7) Precorrin 2 <=> Sirohydrochlorin. Precorrin 2 + NAD+ <=> Sirohydrochlorin + NADH + H+ (R03947, EC 1.3.1.76). Catalysed by precorrin-2 dehydrogenase: CFE53_02105.
(8) Sirohydrochlorin <=> Siroheme. Reaction R02864. No gene is listed for this step.

Shikimate pathway, phosphoenolpyruvate + erythrose-4P => chorismate (module M00022, partly present):
(1) Phosphoenolpyruvate + D-Erythrose 4-phosphate <=> 2-Dehydro-3-deoxy-D-arabino-heptonate 7-phosphate. Reaction R01826. No gene is listed for this step.
(2) 2-Dehydro-3-deoxy-D-arabino-heptonate 7-phosphate <=> 3-Dehydroquinate. Reaction R03083. No gene is listed for this step.
(3) 3-Dehydroquinate <=> 3-Dehydroshikimate. 3-Dehydroquinate <=> 3-Dehydroshikimate + H2O (R03084, EC 4.2.1.10). Catalysed by 3-dehydroquinate dehydratase I: aroD (CFE53_03440).
(4) 3-Dehydroshikimate <=> Shikimate. Shikimate + NADP+ <=> 3-Dehydroshikimate + NADPH + H+ (R02413, EC 1.1.1.25). Catalysed by shikimate dehydrogenase: CFE53_03630.
(5) Shikimate <=> Shikimate 3-phosphate. ATP + Shikimate <=> ADP + Shikimate 3-phosphate (R02412, EC 2.7.1.71). Catalysed by shikimate kinase: CFE53_05125.
(6) Shikimate 3-phosphate <=> 5-O-(1-Carboxyvinyl)-3-phosphoshikimate. Phosphoenolpyruvate + Shikimate 3-phosphate <=> Orthophosphate + 5-O-(1-Carboxyvinyl)-3-phosphoshikimate (R03460, EC 2.5.1.19). Catalysed by 3-phosphoshikimate 1-carboxyvinyltransferase: aroA (CFE53_02390).
(7) 5-O-(1-Carboxyvinyl)-3-phosphoshikimate <=> Chorismate. 5-O-(1-Carboxyvinyl)-3-phosphoshikimate <=> Chorismate + Orthophosphate (R01714, EC 4.2.3.5). Catalysed by chorismate synthase: aroC (CFE53_03955).

Ornithine-ammonia cycle (module M00978, partly present):
(1) Ammonia <=> L-Glutamine. ATP + L-Glutamate + Ammonia <=> ADP + Orthophosphate + L-Glutamine (R00253, EC 6.3.1.2). Catalysed by glutamine synthetase: glnA (CFE53_04660).
(2) L-Glutamine <=> Carbamoyl phosphate. 2 ATP + L-Glutamine + HCO3- + H2O <=> 2 ADP + Orthophosphate + L-Glutamate + Carbamoyl phosphate (R00575, EC 6.3.5.5). Catalysed by carbamoyl-phosphate synthase large subunit: CFE53_02730, CFE53_02735; carbamoyl-phosphate synthase small subunit: CFE53_06625.
(3) Carbamoyl phosphate <=> L-Citrulline. Carbamoyl phosphate + L-Ornithine <=> Orthophosphate + L-Citrulline (R01398, EC 2.1.3.3). Catalysed by ornithine carbamoyltransferase: argF (CFE53_06325).
(4) L-Citrulline <=> N-(L-Arginino)succinate. ATP + L-Citrulline + L-Aspartate <=> AMP + Diphosphate + N-(L-Arginino)succinate (R01954, EC 6.3.4.5). Catalysed by argininosuccinate synthase: CFE53_03305.
(5) N-(L-Arginino)succinate <=> L-Arginine. N-(L-Arginino)succinate <=> Fumarate + L-Arginine (R01086, EC 4.3.2.1). Catalysed by argininosuccinate lyase: argH (CFE53_05335).
(6) L-Arginine <=> CO2 + Ammonia. Reaction R13308. No gene is listed for this step.

Phenylalanine biosynthesis, chorismate => phenylpyruvate => phenylalanine (module M00024, partly present):
(1) Chorismate <=> Prephenate (R01715, EC 5.4.99.5). Catalysed by chorismate mutase: CFE53_04760.
(2) Prephenate <=> Phenylpyruvate. Prephenate <=> Phenylpyruvate + H2O + CO2 (R01373, EC 4.2.1.51). Catalysed by prephenate dehydratase: CFE53_01870.
(3) Phenylpyruvate <=> L-Phenylalanine. L-Phenylalanine + 2-Oxoglutarate <=> Phenylpyruvate + L-Glutamate (R00694, EC 2.6.1.1, 2.6.1.9). Catalysed by aspartate aminotransferase: CFE53_03530; histidinol-phosphate aminotransferase: CFE53_05120.

dTDP-L-Rha biosynthesis, Glc-1P => dTDP-L-Rha (module M00793, partly present):
(1) D-Glucose 1-phosphate <=> dTDP-glucose. dTTP + D-Glucose 1-phosphate <=> Diphosphate + dTDP-glucose (R02328, EC 2.7.7.24). Catalysed by glucose-1-phosphate thymidylyltransferase: rfbA (CFE53_00995); UDP-N-acetylglucosamine diphosphorylase / glucose-1-phosphate thymidylyltransferase / UDP-N-acetylgalactosamine diphosphorylase / glucosamine-1-phosphate N-acetyltransferase / galactosamine-1-phosphate N-acetyltransferase: CFE53_04600.
(2) dTDP-glucose <=> dTDP-4-oxo-6-deoxy-D-glucose. Reaction R06513. No gene is listed for this step.
(3) dTDP-4-oxo-6-deoxy-D-glucose <=> dTDP-4-dehydro-beta-L-rhamnose (R06514, EC 5.1.3.13). Catalysed by dTDP-4-dehydrorhamnose 3,5-epimerase: rfbC (CFE53_00985).
(4) dTDP-4-dehydro-beta-L-rhamnose <=> dTDP-L-rhamnose. dTDP-L-rhamnose + NADP+ <=> dTDP-4-dehydro-beta-L-rhamnose + NADPH + H+ (R02777, EC 1.1.1.133). Catalysed by dTDP-4-dehydrorhamnose reductase: rfbD (CFE53_00980).

Further reactions:
  L-Glutamate <=> L-Glutamyl-tRNA(Glu). tRNA(Glu) + L-Glutamate + ATP <=> L-Glutamyl-tRNA(Glu) + Diphosphate + AMP (R05578, EC 6.1.1.17). Catalysed by glutamyl-tRNA synthetase: CFE53_00805.
  D-Ribulose 5-phosphate <=> L-3,4-Dihydroxybutan-2-one 4-phosphate. D-Ribulose 5-phosphate <=> L-3,4-Dihydroxybutan-2-one 4-phosphate + Formate (R07281, EC 4.1.99.12). Catalysed by 3,4-dihydroxy 2-butanone 4-phosphate synthase: ribB (CFE53_01900).
  5-Amino-6-(1-D-ribitylamino)uracil + L-3,4-Dihydroxybutan-2-one 4-phosphate <=> 6,7-Dimethyl-8-(D-ribityl)lumazine. 5-Amino-6-(1-D-ribitylamino)uracil + L-3,4-Dihydroxybutan-2-one 4-phosphate <=> 6,7-Dimethyl-8-(D-ribityl)lumazine + 2 H2O + Orthophosphate (R04457, EC 2.5.1.78). Catalysed by 6,7-dimethyl-8-ribityllumazine synthase: CFE53_05785.
  6,7-Dimethyl-8-(D-ribityl)lumazine <=> Riboflavin. 2 6,7-Dimethyl-8-(D-ribityl)lumazine <=> Riboflavin + 5-Amino-6-(1-D-ribitylamino)uracil (R00066, EC 2.5.1.9). Catalysed by riboflavin synthase: CFE53_01905.
  FMN <=> FAD. ATP + FMN <=> Diphosphate + FAD (R00161, EC 2.7.7.2). Catalysed by FAD synthetase: CFE53_05445.
  4-Hydroxy-3-polyprenylbenzoate <=> 2-Polyprenylphenol. 2-Polyprenylphenol + CO2 <=> 4-Hydroxy-3-polyprenylbenzoate (R04985, EC 4.1.1.98). Catalysed by flavin prenyltransferase: CFE53_05345.
  D-Fructose 6-phosphate <=> D-Mannose 6-phosphate. D-Mannose 6-phosphate <=> D-Fructose 6-phosphate (R00772, EC 5.3.1.8). Catalysed by mannose-1-phosphate guanylyltransferase / mannose-6-phosphate isomerase: CFE53_01000.
  D-Mannose 6-phosphate <=> D-Mannose 1-phosphate (R01818, EC 5.4.2.8). Catalysed by phosphomannomutase: CFE53_01875.
  D-Mannose 1-phosphate <=> GDP-mannose. GTP + D-Mannose 1-phosphate <=> Diphosphate + GDP-mannose (R00885, EC 2.7.7.13). Catalysed by mannose-1-phosphate guanylyltransferase / mannose-6-phosphate isomerase: CFE53_01000.
  Indoleglycerol phosphate <=> Indole. Indoleglycerol phosphate <=> Indole + D-Glyceraldehyde 3-phosphate (R02340, EC 4.2.1.20). Catalysed by tryptophan synthase alpha chain: CFE53_03505; tryptophan synthase beta chain: trpB.
  L-Methionine <=> S-Adenosyl-L-methionine. Orthophosphate + Diphosphate + S-Adenosyl-L-methionine <=> ATP + L-Methionine + H2O (R00177, EC 2.5.1.6). Catalysed by S-adenosylmethionine synthetase: CFE53_00025.
  (S)-Malate <=> Oxaloacetate. (S)-Malate + NAD+ <=> Oxaloacetate + NADH + H+ (R00342, EC 1.1.1.37). Catalysed by malate dehydrogenase: CFE53_06380.
  L-Aspartate <=> beta-Alanine. L-Aspartate <=> beta-Alanine + CO2 (R00489, EC 4.1.1.11). Catalysed by tyrosine decarboxylase / aspartate 1-decarboxylase: CFE53_03665.
  L-Arogenate <=> L-Phenylalanine. L-Arogenate <=> L-Phenylalanine + H2O + CO2 (R00691, EC 4.2.1.51). Catalysed by prephenate dehydratase: CFE53_01870.
